Primary amine metabolism in Escherichia coli KTE35
Subsystem of AGORA2 Escherichia coli KTE35, a genome-scale metabolic model of Escherichia coli KTE35, version 2.01. It holds 3 reactions and 4 genes.

1. Octopamine hydro-lyase (deaminating)
   p-Hydroxyphenylethanolamine <=> (4-hydroxyphenyl)acetaldehyde + Ammonium  (cytosol)
   Genes: WC3_RS18055 or WP_001319848.1

2. NADH:trimethylamine-N-oxide oxidoreductase, irreversible
   FAD + H2O + trimethylamine => FADH2 + H+ + Trimethylamine N-oxide  (cytosol)
   Genes: WC3_RS12850 or WC3_RS10160

3. NADH:trimethylamine-N-oxide oxidorductase, irreversible
   2 H+ + NADH + Trimethylamine N-oxide => H2O + NAD+ + trimethylamine  (cytosol)
   Genes: WC3_RS12850 or WC3_RS10160

Genes: WC3_RS12850, WC3_RS10160, WC3_RS18055, WP_001319848.1